# Biosynthesis of amino acids - Pantoea sp. SO10
KEGG pathway pans01230
Organism: Pantoea sp. SO10 (Prokaryotes > Bacteria > Enterobacteria > Pantoea)
Genes are placed on KEGG's reference pathway by orthology. The organism may not use every step.
Class: Pathway map

[Valine/isoleucine biosynthesis, pyruvate => valine / 2-oxobutanoate => isoleucine (module M00019, complete in this genome)]
1. Pyruvate => (S)-2-Acetolactate. (S)-2-Acetolactate + CO2 <=> 2 Pyruvate (R00226, EC 2.2.1.6). Catalysed by acetolactate synthase I/II/III large subunit: ilvI (FCN45_03345), FCN45_18650, alsS (FCN45_21550); acetolactate synthase I/III small subunit: ilvN (FCN45_03350); acetolactate synthase II small subunit: ilvM (FCN45_18645).
2. (S)-2-Acetolactate <=> 3-Hydroxy-3-methyl-2-oxobutanoic acid (R05071, EC 1.1.1.86). Catalysed by ketol-acid reductoisomerase: ilvC (FCN45_18620).
3. 3-Hydroxy-3-methyl-2-oxobutanoic acid => (R)-2,3-Dihydroxy-3-methylbutanoate. (R)-2,3-Dihydroxy-3-methylbutanoate + NADP+ <=> 3-Hydroxy-3-methyl-2-oxobutanoic acid + NADPH + H+ (R04440, EC 1.1.1.86). Catalysed by ketol-acid reductoisomerase: ilvC.
* Alternative to steps 2-3: (S)-2-Acetolactate => (R)-2,3-Dihydroxy-3-methylbutanoate. (R)-2,3-Dihydroxy-3-methylbutanoate + NADP+ <=> (S)-2-Acetolactate + NADPH + H+ (R04439, EC 1.1.1.86). Catalysed by ketol-acid reductoisomerase: ilvC.
4. (R)-2,3-Dihydroxy-3-methylbutanoate => 3-Methyl-2-oxobutanoic acid. (R)-2,3-Dihydroxy-3-methylbutanoate <=> 3-Methyl-2-oxobutanoic acid + H2O (R04441, EC 4.2.1.9). Catalysed by dihydroxy-acid dehydratase: ilvD (FCN45_18635).
5. 3-Methyl-2-oxobutanoic acid <=> L-Valine. L-Valine + 2-Oxoglutarate <=> 3-Methyl-2-oxobutanoic acid + L-Glutamate (R01214, EC 2.6.1.42). Catalysed by branched-chain amino acid aminotransferase: FCN45_18640.
6. New starting compound: 2-Oxobutanoate => (S)-2-Aceto-2-hydroxybutanoate. Pyruvate + 2-Oxobutanoate <=> (S)-2-Aceto-2-hydroxybutanoate + CO2 (R08648, EC 2.2.1.6). Catalysed by acetolactate synthase I/II/III large subunit: ilvI, FCN45_18650, alsS; acetolactate synthase I/III small subunit: ilvN; acetolactate synthase II small subunit: ilvM.
7. (S)-2-Aceto-2-hydroxybutanoate <=> (R)-3-Hydroxy-3-methyl-2-oxopentanoate (R05069, EC 1.1.1.86). Catalysed by ketol-acid reductoisomerase: ilvC.
8. (R)-3-Hydroxy-3-methyl-2-oxopentanoate => (R)-2,3-Dihydroxy-3-methylpentanoate. (R)-2,3-Dihydroxy-3-methylpentanoate + NADP+ <=> (R)-3-Hydroxy-3-methyl-2-oxopentanoate + NADPH + H+ (R05068, EC 1.1.1.86). Catalysed by ketol-acid reductoisomerase: ilvC.
9. (R)-2,3-Dihydroxy-3-methylpentanoate => (S)-3-Methyl-2-oxopentanoic acid. (R)-2,3-Dihydroxy-3-methylpentanoate <=> (S)-3-Methyl-2-oxopentanoic acid + H2O (R05070, EC 4.2.1.9). Catalysed by dihydroxy-acid dehydratase: ilvD.
10. (S)-3-Methyl-2-oxopentanoic acid <=> L-Isoleucine. L-Isoleucine + 2-Oxoglutarate <=> (S)-3-Methyl-2-oxopentanoic acid + L-Glutamate (R02199, EC 2.6.1.42). Catalysed by branched-chain amino acid aminotransferase: FCN45_18640.

[Lysine biosynthesis, succinyl-DAP pathway, aspartate => lysine (module M00016, complete in this genome)]
1. L-Aspartate => 4-Phospho-L-aspartate. ATP + L-Aspartate <=> ADP + 4-Phospho-L-aspartate (R00480, EC 2.7.2.4). Catalysed by aspartate kinase: lysC (FCN45_01290); bifunctional aspartokinase / homoserine dehydrogenase 1: thrA (FCN45_03120); bifunctional aspartokinase / homoserine dehydrogenase 2: FCN45_18780.
2. 4-Phospho-L-aspartate => L-Aspartate 4-semialdehyde. L-Aspartate 4-semialdehyde + Orthophosphate + NADP+ <=> 4-Phospho-L-aspartate + NADPH + H+ (R02291, EC 1.2.1.11). Catalysed by aspartate-semialdehyde dehydrogenase: asd (FCN45_01310).
3. L-Aspartate 4-semialdehyde => (2S,4S)-4-Hydroxy-2,3,4,5-tetrahydrodipicolinate. L-Aspartate 4-semialdehyde + Pyruvate <=> (2S,4S)-4-Hydroxy-2,3,4,5-tetrahydrodipicolinate + H2O (R10147, EC 4.3.3.7). Catalysed by 4-hydroxy-tetrahydrodipicolinate synthase: FCN45_03580, dapA (FCN45_14015).
4. (2S,4S)-4-Hydroxy-2,3,4,5-tetrahydrodipicolinate => 2,3,4,5-Tetrahydrodipicolinate. 2,3,4,5-Tetrahydrodipicolinate + NAD+ + H2O <=> (2S,4S)-4-Hydroxy-2,3,4,5-tetrahydrodipicolinate + NADH + H+ (R04198, EC 1.17.1.8). Catalysed by 4-hydroxy-tetrahydrodipicolinate reductase: dapB (FCN45_03210). Alternatively: 2,3,4,5-Tetrahydrodipicolinate + NADP+ + H2O <=> (2S,4S)-4-Hydroxy-2,3,4,5-tetrahydrodipicolinate + NADPH + H+ (R04199, EC 1.17.1.8). Catalysed by 4-hydroxy-tetrahydrodipicolinate reductase: dapB.
5. 2,3,4,5-Tetrahydrodipicolinate => N-Succinyl-2-L-amino-6-oxoheptanedioate. Succinyl-CoA + 2,3,4,5-Tetrahydrodipicolinate + H2O <=> CoA + N-Succinyl-2-L-amino-6-oxoheptanedioate (R04365, EC 2.3.1.117). Catalysed by 2,3,4,5-tetrahydropyridine-2,6-dicarboxylate N-succinyltransferase: dapD (FCN45_03790).
6. N-Succinyl-2-L-amino-6-oxoheptanedioate => N-Succinyl-LL-2,6-diaminoheptanedioate. N-Succinyl-LL-2,6-diaminoheptanedioate + 2-Oxoglutarate <=> N-Succinyl-2-L-amino-6-oxoheptanedioate + L-Glutamate (R04475, EC 2.6.1.17). Catalysed by acetylornithine/N-succinyldiaminopimelate aminotransferase: FCN45_17845.
7. N-Succinyl-LL-2,6-diaminoheptanedioate => LL-2,6-Diaminoheptanedioate. N-Succinyl-LL-2,6-diaminoheptanedioate + H2O <=> Succinate + LL-2,6-Diaminoheptanedioate (R02734, EC 3.5.1.18). Catalysed by succinyl-diaminopimelate desuccinylase: dapE (FCN45_13980), FCN45_20555, FCN45_20615.
8. LL-2,6-Diaminoheptanedioate <=> meso-2,6-Diaminoheptanedioate (R02735, EC 5.1.1.7). Catalysed by diaminopimelate epimerase: dapF (FCN45_00835).
9. meso-2,6-Diaminoheptanedioate => L-Lysine. meso-2,6-Diaminoheptanedioate <=> L-Lysine + CO2 (R00451, EC 4.1.1.20). Catalysed by diaminopimelate decarboxylase: lysA (FCN45_15300).

[Methionine biosynthesis, aspartate => homoserine => methionine (module M00017, complete in this genome)]
1. L-Aspartate => 4-Phospho-L-aspartate. Reaction R00480 (lysC, thrA, FCN45_18780), as in step 1 of module M00016.
2. 4-Phospho-L-aspartate => L-Aspartate 4-semialdehyde. Reaction R02291 (asd), as in step 2 of module M00016.
3. L-Aspartate 4-semialdehyde => L-Homoserine. L-Homoserine + NAD+ <=> L-Aspartate 4-semialdehyde + NADH + H+ (R01773, EC 1.1.1.3). Catalysed by bifunctional aspartokinase / homoserine dehydrogenase 1: thrA; bifunctional aspartokinase / homoserine dehydrogenase 2: FCN45_18780. Alternatively: L-Homoserine + NADP+ <=> L-Aspartate 4-semialdehyde + NADPH + H+ (R01775, EC 1.1.1.3). Catalysed by bifunctional aspartokinase / homoserine dehydrogenase 1: thrA; bifunctional aspartokinase / homoserine dehydrogenase 2: FCN45_18780.
4. L-Homoserine => O-Succinyl-L-homoserine. Succinyl-CoA + L-Homoserine <=> CoA + O-Succinyl-L-homoserine (R01777, EC 2.3.1.46). Catalysed by homoserine O-succinyltransferase/O-acetyltransferase: metA (FCN45_01235).
5. O-Succinyl-L-homoserine => L-Cystathionine. O-Succinyl-L-homoserine + L-Cysteine <=> L-Cystathionine + Succinate (R03260, EC 2.5.1.48). Catalysed by cystathionine gamma-synthase: metB (FCN45_18785).
6. From the product of step 3: L-Homoserine => O-Phospho-L-homoserine. ATP + L-Homoserine <=> ADP + O-Phospho-L-homoserine (R01771, EC 2.7.1.39). Catalysed by homoserine kinase: thrB (FCN45_03125).
7. O-Phospho-L-homoserine => L-Cystathionine. Reaction R13363. No gene is listed for this step.
8. L-Cystathionine => L-Homocysteine. L-Cystathionine + H2O <=> L-Homocysteine + Ammonia + Pyruvate (R01286, EC 4.4.1.13). Catalysed by cysteine-S-conjugate beta-lyase: metC (FCN45_16485); cysteine-S-conjugate beta-lyase: FCN45_08995, FCN45_11100.
9. L-Homocysteine => L-Methionine. 5-Methyltetrahydrofolate + L-Homocysteine <=> Tetrahydrofolate + L-Methionine (R00946, EC 2.1.1.13). Catalysed by 5-methyltetrahydrofolate--homocysteine methyltransferase: metH (FCN45_01260). Alternatively: 5-Methyltetrahydropteroyltri-L-glutamate + L-Homocysteine <=> Tetrahydropteroyltri-L-glutamate + L-Methionine (R04405, EC 2.1.1.14). Catalysed by 5-methyltetrahydropteroyltriglutamate--homocysteine methyltransferase: metE (FCN45_00930), FCN45_20325.

[Histidine biosynthesis, PRPP => histidine (module M00026, complete in this genome)]
1. 5-Phospho-alpha-D-ribose 1-diphosphate => 1-(5-Phospho-D-ribosyl)-ATP. 1-(5-Phospho-D-ribosyl)-ATP + Diphosphate <=> ATP + 5-Phospho-alpha-D-ribose 1-diphosphate (R01071, EC 2.4.2.17). Catalysed by ATP phosphoribosyltransferase: hisG (FCN45_12340).
2. 1-(5-Phospho-D-ribosyl)-ATP => Phosphoribosyl-AMP. 1-(5-Phospho-D-ribosyl)-ATP + H2O <=> Phosphoribosyl-AMP + Diphosphate (R04035, EC 3.6.1.31). Catalysed by phosphoribosyl-AMP cyclohydrolase / phosphoribosyl-ATP pyrophosphohydrolase: FCN45_12375.
3. Phosphoribosyl-AMP => 5-(5-Phospho-D-ribosylaminoformimino)-1-(5-phosphoribosyl)-imidazole-4-carboxamide. Phosphoribosyl-AMP + H2O <=> 5-(5-Phospho-D-ribosylaminoformimino)-1-(5-phosphoribosyl)-imidazole-4-carboxamide (R04037, EC 3.5.4.19). Catalysed by phosphoribosyl-AMP cyclohydrolase / phosphoribosyl-ATP pyrophosphohydrolase: FCN45_12375.
4. 5-(5-Phospho-D-ribosylaminoformimino)-1-(5-phosphoribosyl)-imidazole-4-carboxamide <=> N-(5'-Phospho-D-1'-ribulosylformimino)-5-amino-1-(5''-phospho-D-ribosyl)-4-imidazolecarboxamide (R04640, EC 5.3.1.16). Catalysed by phosphoribosylformimino-5-aminoimidazole carboxamide ribotide isomerase: hisA (FCN45_12365).
5. N-(5'-Phospho-D-1'-ribulosylformimino)-5-amino-1-(5''-phospho-D-ribosyl)-4-imidazolecarboxamide => D-erythro-1-(Imidazol-4-yl)glycerol 3-phosphate. N-(5'-Phospho-D-1'-ribulosylformimino)-5-amino-1-(5''-phospho-D-ribosyl)-4-imidazolecarboxamide + L-Glutamine <=> D-erythro-1-(Imidazol-4-yl)glycerol 3-phosphate + 1-(5'-Phosphoribosyl)-5-amino-4-imidazolecarboxamide + L-Glutamate (R04558, EC 4.3.2.10). Catalysed by imidazole glycerol-phosphate synthase subunit HisF: hisF (FCN45_12370); imidazole glycerol-phosphate synthase subunit HisH: hisH (FCN45_12360).
6. D-erythro-1-(Imidazol-4-yl)glycerol 3-phosphate => 3-(Imidazol-4-yl)-2-oxopropyl phosphate. D-erythro-1-(Imidazol-4-yl)glycerol 3-phosphate <=> 3-(Imidazol-4-yl)-2-oxopropyl phosphate + H2O (R03457, EC 4.2.1.19). Catalysed by imidazoleglycerol-phosphate dehydratase / histidinol-phosphatase: hisB (FCN45_12355).
7. 3-(Imidazol-4-yl)-2-oxopropyl phosphate => L-Histidinol phosphate. L-Histidinol phosphate + 2-Oxoglutarate <=> 3-(Imidazol-4-yl)-2-oxopropyl phosphate + L-Glutamate (R03243, EC 2.6.1.9). Catalysed by histidinol-phosphate aminotransferase: hisC (FCN45_12350).
8. L-Histidinol phosphate => L-Histidinol. L-Histidinol phosphate + H2O <=> L-Histidinol + Orthophosphate (R03013, EC 3.1.3.15). Catalysed by imidazoleglycerol-phosphate dehydratase / histidinol-phosphatase: hisB; histidinol-phosphatase: FCN45_06575.
9. L-Histidinol => L-Histidinal. L-Histidinol + NAD+ <=> L-Histidinal + NADH + H+ (R03012, EC 1.1.1.23). Catalysed by histidinol dehydrogenase: hisD (FCN45_12345).
10. L-Histidinal => L-Histidine. L-Histidinal + H2O + NAD+ <=> L-Histidine + NADH + H+ (R01163, EC 1.1.1.23). Catalysed by histidinol dehydrogenase: hisD.

[Shikimate pathway, phosphoenolpyruvate + erythrose-4P => chorismate (module M00022, complete in this genome)]
1. Phosphoenolpyruvate + D-Erythrose 4-phosphate => 2-Dehydro-3-deoxy-D-arabino-heptonate 7-phosphate. Phosphoenolpyruvate + D-Erythrose 4-phosphate + H2O <=> 2-Dehydro-3-deoxy-D-arabino-heptonate 7-phosphate + Orthophosphate (R01826, EC 2.5.1.54). Catalysed by 3-deoxy-7-phosphoheptulonate synthase: aroG (FCN45_05985), FCN45_08630, FCN45_14740.
2. 2-Dehydro-3-deoxy-D-arabino-heptonate 7-phosphate => 3-Dehydroquinate. 2-Dehydro-3-deoxy-D-arabino-heptonate 7-phosphate <=> 3-Dehydroquinate + Orthophosphate (R03083, EC 4.2.3.4). Catalysed by 3-dehydroquinate synthase: aroB (FCN45_17930).
3. 3-Dehydroquinate => 3-Dehydroshikimate. 3-Dehydroquinate <=> 3-Dehydroshikimate + H2O (R03084, EC 4.2.1.10). Catalysed by 3-dehydroquinate dehydratase II: aroQ (FCN45_11130), aroQ (FCN45_17390), FCN45_22440.
4. 3-Dehydroshikimate => Shikimate. Shikimate + NADP+ <=> 3-Dehydroshikimate + NADPH + H+ (R02413, EC 1.1.1.25). Catalysed by shikimate dehydrogenase: aroE (FCN45_17495).
5. Shikimate => Shikimate 3-phosphate. ATP + Shikimate <=> ADP + Shikimate 3-phosphate (R02412, EC 2.7.1.71). Catalysed by shikimate kinase: aroL (FCN45_04500), aroK (FCN45_17935).
6. Shikimate 3-phosphate => 5-O-(1-Carboxyvinyl)-3-phosphoshikimate. Phosphoenolpyruvate + Shikimate 3-phosphate <=> Orthophosphate + 5-O-(1-Carboxyvinyl)-3-phosphoshikimate (R03460, EC 2.5.1.19). Catalysed by 3-phosphoshikimate 1-carboxyvinyltransferase: aroA (FCN45_06835).
7. 5-O-(1-Carboxyvinyl)-3-phosphoshikimate => Chorismate. 5-O-(1-Carboxyvinyl)-3-phosphoshikimate <=> Chorismate + Orthophosphate (R01714, EC 4.2.3.5). Catalysed by chorismate synthase: aroC (FCN45_13450).

[Tryptophan biosynthesis, chorismate => tryptophan (module M00023, complete in this genome)]
1. Chorismate => Anthranilate. Chorismate + Ammonia <=> Anthranilate + Pyruvate + H2O (R00985, EC 4.1.3.27). Catalysed by anthranilate synthase component I: FCN45_10435; anthranilate synthase component II: FCN45_10440. Alternatively: Chorismate + L-Glutamine <=> Anthranilate + Pyruvate + L-Glutamate (R00986, EC 4.1.3.27). Catalysed by anthranilate synthase component I: FCN45_10435; anthranilate synthase component II: FCN45_10440.
2. Anthranilate => N-(5-Phospho-D-ribosyl)anthranilate. N-(5-Phospho-D-ribosyl)anthranilate + Diphosphate <=> Anthranilate + 5-Phospho-alpha-D-ribose 1-diphosphate (R01073, EC 2.4.2.18). Catalysed by anthranilate phosphoribosyltransferase: trpD (FCN45_10445).
3. N-(5-Phospho-D-ribosyl)anthranilate <=> 1-(2-Carboxyphenylamino)-1-deoxy-D-ribulose 5-phosphate (R03509, EC 5.3.1.24). Catalysed by indole-3-glycerol phosphate synthase / phosphoribosylanthranilate isomerase: trpCF (FCN45_10450).
4. 1-(2-Carboxyphenylamino)-1-deoxy-D-ribulose 5-phosphate => Indoleglycerol phosphate. 1-(2-Carboxyphenylamino)-1-deoxy-D-ribulose 5-phosphate <=> Indoleglycerol phosphate + CO2 + H2O (R03508, EC 4.1.1.48). Catalysed by indole-3-glycerol phosphate synthase / phosphoribosylanthranilate isomerase: trpCF.
5. Indoleglycerol phosphate => L-Tryptophan. L-Serine + Indoleglycerol phosphate <=> L-Tryptophan + D-Glyceraldehyde 3-phosphate + H2O (R02722, EC 4.2.1.20). Catalysed by tryptophan synthase alpha chain: trpA (FCN45_10460); tryptophan synthase beta chain: trpB (FCN45_10455).

[Glycolysis, core module involving three-carbon compounds (module M00002, complete in this genome)]
1. Glycerone phosphate <=> D-Glyceraldehyde 3-phosphate. D-Glyceraldehyde 3-phosphate <=> Glycerone phosphate (R01015, EC 5.3.1.1). Catalysed by triosephosphate isomerase (TIM): tpiA (FCN45_18865).
2. D-Glyceraldehyde 3-phosphate <=> 3-Phospho-D-glyceroyl phosphate. D-Glyceraldehyde 3-phosphate + Orthophosphate + NAD+ <=> 3-Phospho-D-glyceroyl phosphate + NADH + H+ (R01061, EC 1.2.1.12). Catalysed by glyceraldehyde 3-phosphate dehydrogenase (phosphorylating): gapA (FCN45_10665), gap (FCN45_11470).
3. 3-Phospho-D-glyceroyl phosphate <=> 3-Phospho-D-glycerate. ATP + 3-Phospho-D-glycerate <=> ADP + 3-Phospho-D-glyceroyl phosphate (R01512, EC 2.7.2.3). Catalysed by phosphoglycerate kinase: FCN45_15520.
4. 3-Phospho-D-glycerate <=> 2-Phospho-D-glycerate. 2-Phospho-D-glycerate <=> 3-Phospho-D-glycerate (R01518, EC 5.4.2.11). Catalysed by 2,3-bisphosphoglycerate-dependent phosphoglycerate mutase: gpmA (FCN45_05990); 2,3-bisphosphoglycerate-dependent phosphoglycerate mutase: gpmB (FCN45_03090).
5. 2-Phospho-D-glycerate <=> Phosphoenolpyruvate. 2-Phospho-D-glycerate <=> Phosphoenolpyruvate + H2O (R00658, EC 4.2.1.11). Catalysed by enolase 1/2/3: FCN45_14990.
6. Phosphoenolpyruvate => Pyruvate. ATP + Pyruvate <=> ADP + Phosphoenolpyruvate (R00200, EC 2.7.1.40). Catalysed by pyruvate kinase: pykF (FCN45_08705), pyk (FCN45_11000).

[Ornithine biosynthesis, glutamate => ornithine (module M00028, complete in this genome)]
1. L-Glutamate => N-Acetyl-L-glutamate. Acetyl-CoA + L-Glutamate <=> CoA + N-Acetyl-L-glutamate (R00259, EC 2.3.1.1). Catalysed by amino-acid N-acetyltransferase: FCN45_15150.
2. N-Acetyl-L-glutamate => N-Acetyl-L-glutamate 5-phosphate. ATP + N-Acetyl-L-glutamate <=> ADP + N-Acetyl-L-glutamate 5-phosphate (R02649, EC 2.7.2.8). Catalysed by acetylglutamate kinase: argB (FCN45_18755).
3. N-Acetyl-L-glutamate 5-phosphate => N-Acetyl-L-glutamate 5-semialdehyde. N-Acetyl-L-glutamate 5-semialdehyde + Orthophosphate + NADP+ <=> N-Acetyl-L-glutamate 5-phosphate + NADPH + H+ (R03443, EC 1.2.1.38). Catalysed by N-acetyl-gamma-glutamyl-phosphate reductase: argC (FCN45_18760).
4. N-Acetyl-L-glutamate 5-semialdehyde => N-Acetylornithine. N-Acetylornithine + 2-Oxoglutarate <=> N-Acetyl-L-glutamate 5-semialdehyde + L-Glutamate (R02283, EC 2.6.1.11). Catalysed by acetylornithine/N-succinyldiaminopimelate aminotransferase: FCN45_17845.
5. N-Acetylornithine => L-Ornithine. N-Acetylornithine + H2O <=> Acetate + L-Ornithine (R00669, EC 3.5.1.16). Catalysed by acetylornithine deacetylase: argE (FCN45_18765), FCN45_20590, argE (FCN45_22420).

[Pentose phosphate pathway, non-oxidative phase, fructose-6P => ribose-5P (module M00007, complete in this genome)]
1. D-Fructose 6-phosphate + D-Glyceraldehyde 3-phosphate <=> D-Erythrose 4-phosphate + D-Xylulose 5-phosphate (R01067, EC 2.2.1.1). Catalysed by transketolase: FCN45_07920, FCN45_07925, tkt (FCN45_09480), tkt (FCN45_13860), tkt (FCN45_15530).
2. D-Erythrose 4-phosphate + D-Fructose 6-phosphate <=> Sedoheptulose 7-phosphate + D-Glyceraldehyde 3-phosphate. Sedoheptulose 7-phosphate + D-Glyceraldehyde 3-phosphate <=> D-Erythrose 4-phosphate + D-Fructose 6-phosphate (R08575, EC 2.2.1.2). Catalysed by transaldolase: tal (FCN45_03140), tal (FCN45_13855).
3. Sedoheptulose 7-phosphate + D-Glyceraldehyde 3-phosphate <=> D-Ribose 5-phosphate + D-Xylulose 5-phosphate (R01641, EC 2.2.1.1). Catalysed by transketolase: FCN45_07920, FCN45_07925, tkt.
4. D-Xylulose 5-phosphate <=> D-Ribulose 5-phosphate. D-Ribulose 5-phosphate <=> D-Xylulose 5-phosphate (R01529, EC 5.1.3.1). Catalysed by ribulose-phosphate 3-epimerase: FCN45_17915.
5. D-Ribulose 5-phosphate <=> D-Ribose 5-phosphate. D-Ribose 5-phosphate <=> D-Ribulose 5-phosphate (R01056, EC 5.3.1.6). Catalysed by ribose 5-phosphate isomerase A: rpiA (FCN45_15475); ribose 5-phosphate isomerase B: FCN45_09485.

[Serine biosynthesis, glycerate-3P => serine (module M00020, complete in this genome)]
1. 3-Phospho-D-glycerate <=> 3-Phosphonooxypyruvate. 3-Phospho-D-glycerate + NAD+ <=> 3-Phosphonooxypyruvate + NADH + H+ (R01513, EC 1.1.1.95). Catalysed by D-3-phosphoglycerate dehydrogenase / 2-oxoglutarate reductase: FCN45_02770, FCN45_03575, serA (FCN45_15470), FCN45_23490.
2. 3-Phosphonooxypyruvate <=> O-Phospho-L-serine. O-Phospho-L-serine + 2-Oxoglutarate <=> 3-Phosphonooxypyruvate + L-Glutamate (R04173, EC 2.6.1.52). Catalysed by phosphoserine aminotransferase: serC (FCN45_06830).
3. O-Phospho-L-serine => L-Serine. O-Phospho-L-serine + H2O <=> L-Serine + Orthophosphate (R00582, EC 3.1.3.3). Catalysed by phosphoserine phosphatase: FCN45_02985.

[Phenylalanine biosynthesis, chorismate => phenylpyruvate => phenylalanine (module M00024, complete in this genome)]
1. Chorismate <=> Prephenate (R01715, EC 5.4.99.5). Catalysed by chorismate mutase / prephenate dehydratase: pheA (FCN45_14730); chorismate mutase / prephenate dehydrogenase: tyrA (FCN45_14735).
2. Prephenate => Phenylpyruvate. Prephenate <=> Phenylpyruvate + H2O + CO2 (R01373, EC 4.2.1.51, 4.2.1.91). Catalysed by cyclohexadienyl dehydratase: FCN45_16550; chorismate mutase / prephenate dehydratase: pheA.
3. Phenylpyruvate => L-Phenylalanine. L-Phenylalanine + 2-Oxoglutarate <=> Phenylpyruvate + L-Glutamate (R00694, EC 2.6.1.1, 2.6.1.57, 2.6.1.9). Catalysed by aspartate aminotransferase: FCN45_02095, FCN45_20105; aspartate aminotransferase: FCN45_06930; histidinol-phosphate aminotransferase: hisC; aromatic-amino-acid transaminase: FCN45_01610.

[Tyrosine biosynthesis, chorismate => HPP => tyrosine (module M00025, complete in this genome)]
1. Chorismate => Prephenate. Reaction R01715 (pheA, tyrA), as in step 1 of module M00024.
2. Prephenate => 3-(4-Hydroxyphenyl)pyruvate. Prephenate + NAD+ <=> 3-(4-Hydroxyphenyl)pyruvate + CO2 + NADH + H+ (R01728, EC 1.3.1.12). Catalysed by chorismate mutase / prephenate dehydrogenase: tyrA.
3. 3-(4-Hydroxyphenyl)pyruvate => L-Tyrosine. L-Tyrosine + 2-Oxoglutarate <=> 3-(4-Hydroxyphenyl)pyruvate + L-Glutamate (R00734, EC 2.6.1.1, 2.6.1.57, 2.6.1.9). Catalysed by aspartate aminotransferase: FCN45_02095, FCN45_20105; aspartate aminotransferase: FCN45_06930; histidinol-phosphate aminotransferase: hisC; aromatic-amino-acid transaminase: FCN45_01610.

[Citrate cycle, first carbon oxidation, oxaloacetate => 2-oxoglutarate (module M00010, complete in this genome)]
1. Oxaloacetate + Acetyl-CoA => Citrate. Citrate + CoA <=> Acetyl-CoA + H2O + Oxaloacetate (R00351, EC 2.3.3.1). Catalysed by citrate synthase: FCN45_05830.
2. Citrate => Isocitrate. Citrate <=> cis-Aconitate + H2O (R01325, EC 4.2.1.3). Catalysed by aconitate hydratase: acnA (FCN45_10370); aconitate hydratase 2 / 2-methylisocitrate dehydratase: acnB (FCN45_03560). Then: Isocitrate <=> cis-Aconitate + H2O (R01900, EC 4.2.1.3). Catalysed by aconitate hydratase: acnA; aconitate hydratase 2 / 2-methylisocitrate dehydratase: acnB. Alternatively: Citrate <=> Isocitrate (R01324, EC 4.2.1.3). Catalysed by aconitate hydratase: acnA; aconitate hydratase 2 / 2-methylisocitrate dehydratase: acnB.
3. Isocitrate => 2-Oxoglutarate. Isocitrate + NADP+ <=> Oxalosuccinate + NADPH + H+ (R01899, EC 1.1.1.42). Catalysed by isocitrate dehydrogenase: FCN45_07820. Then: Oxalosuccinate <=> 2-Oxoglutarate + CO2 (R00268, EC 1.1.1.42). Catalysed by isocitrate dehydrogenase: FCN45_07820. Alternatively: Isocitrate + NADP+ <=> 2-Oxoglutarate + CO2 + NADPH + H+ (R00267, EC 1.1.1.42). Catalysed by isocitrate dehydrogenase: FCN45_07820.

[Proline biosynthesis, glutamate => proline (module M00015, complete in this genome)]
1. L-Glutamate => L-Glutamyl 5-phosphate. ATP + L-Glutamate <=> ADP + L-Glutamyl 5-phosphate (R00239, EC 2.7.2.11). Catalysed by glutamate 5-kinase: proB (FCN45_04255).
2. L-Glutamyl 5-phosphate => L-Glutamate 5-semialdehyde. L-Glutamate 5-semialdehyde + Orthophosphate + NADP+ <=> L-Glutamyl 5-phosphate + NADPH + H+ (R03313, EC 1.2.1.41). Catalysed by glutamate-5-semialdehyde dehydrogenase: proA (FCN45_04260).
3. L-Glutamate 5-semialdehyde => (S)-1-Pyrroline-5-carboxylate. L-Glutamate 5-semialdehyde <=> (S)-1-Pyrroline-5-carboxylate + H2O (R03314). Non-enzymatic.
4. (S)-1-Pyrroline-5-carboxylate => L-Proline. L-Proline + NADP+ <=> (S)-1-Pyrroline-5-carboxylate + NADPH + H+ (R01251, EC 1.5.1.2). Catalysed by pyrroline-5-carboxylate reductase: proC (FCN45_04485).

[Arginine biosynthesis, ornithine => arginine (module M00844, complete in this genome)]
1. Carbamoyl phosphate + L-Ornithine => L-Citrulline. Carbamoyl phosphate + L-Ornithine <=> Orthophosphate + L-Citrulline (R01398, EC 2.1.3.3). Catalysed by ornithine carbamoyltransferase: argF (FCN45_02650).
2. L-Citrulline + L-Aspartate => N-(L-Arginino)succinate. ATP + L-Citrulline + L-Aspartate <=> AMP + Diphosphate + N-(L-Arginino)succinate (R01954, EC 6.3.4.5). Catalysed by argininosuccinate synthase: FCN45_18750.
3. N-(L-Arginino)succinate => L-Arginine + Fumarate. N-(L-Arginino)succinate <=> Fumarate + L-Arginine (R01086, EC 4.3.2.1). Catalysed by argininosuccinate lyase: argH (FCN45_06295), argH (FCN45_18745).

[Cysteine biosynthesis, serine => cysteine (module M00021, complete in this genome)]
1. L-Serine => O-Acetyl-L-serine. L-Serine + Acetyl-CoA <=> O-Acetyl-L-serine + CoA (R00586, EC 2.3.1.30). Catalysed by serine O-acetyltransferase: cysE (FCN45_18970).
2. O-Acetyl-L-serine + Hydrogen sulfide => L-Cysteine. O-Acetyl-L-serine + Hydrogen sulfide <=> L-Cysteine + Acetate (R00897, EC 2.5.1.47). Catalysed by cysteine synthase: cysK (FCN45_13760), FCN45_20075.

[Isoleucine biosynthesis, pyruvate => 2-oxobutanoate (module M00535, partly present)]
1. Pyruvate => (R)-2-Methylmalate. Reaction R07399. No gene is listed for this step.
2. (R)-2-Methylmalate => 2-Methylmaleate. (R)-2-Methylmalate <=> 2-Methylmaleate + H2O (R03896, EC 4.2.1.35). Catalysed by 3-isopropylmalate/(R)-2-methylmalate dehydratase large subunit: leuC (FCN45_03325), leuC (FCN45_22485); 3-isopropylmalate/(R)-2-methylmalate dehydratase small subunit: leuD (FCN45_03320), leuD (FCN45_22490).
3. 2-Methylmaleate => D-erythro-3-Methylmalate. 2-Methylmaleate + H2O <=> D-erythro-3-Methylmalate (R03898, EC 4.2.1.35). Catalysed by 3-isopropylmalate/(R)-2-methylmalate dehydratase large subunit: leuC; 3-isopropylmalate/(R)-2-methylmalate dehydratase small subunit: leuD.
4. D-erythro-3-Methylmalate => 2-Oxobutanoate. 2-Oxobutanoate + CO2 + NADH + H+ <=> D-erythro-3-Methylmalate + NAD+ (R00994, EC 1.1.1.85). Catalysed by 3-isopropylmalate dehydrogenase: leuB (FCN45_03330).

[Cysteine biosynthesis, methionine => cysteine (module M00609, partly present)]
1. L-Methionine => S-Adenosyl-L-methionine. Orthophosphate + Diphosphate + S-Adenosyl-L-methionine <=> ATP + L-Methionine + H2O (R00177, EC 2.5.1.6). Catalysed by S-adenosylmethionine synthetase: metK (FCN45_15635).
2. S-Adenosyl-L-methionine => S-Adenosyl-L-homocysteine. Reaction R10404. No gene is listed for this step.
3. S-Adenosyl-L-homocysteine => S-Ribosyl-L-homocysteine. S-Adenosyl-L-homocysteine + H2O <=> S-Ribosyl-L-homocysteine + Adenine (R00194, EC 3.2.2.9). Catalysed by adenosylhomocysteine nucleosidase: mtnN (FCN45_03760).
4. S-Ribosyl-L-homocysteine => L-Homocysteine. S-Ribosyl-L-homocysteine <=> (S)-4,5-Dihydroxypentane-2,3-dione + L-Homocysteine (R01291, EC 4.4.1.21). Catalysed by S-ribosylhomocysteine lyase: luxS (FCN45_14780).
5. L-Homocysteine => L-Cystathionine. Reaction R10305. No gene is listed for this step.
6. L-Cystathionine => L-Cysteine. Reaction R01001. No gene is listed for this step.

[Formaldehyde assimilation, ribulose monophosphate pathway (module M00345, partly present)]
1. D-Ribulose 5-phosphate + Formaldehyde <=> D-arabino-Hex-3-ulose 6-phosphate. Reaction R05338. No gene is listed for this step.
2. D-arabino-Hex-3-ulose 6-phosphate <=> D-Fructose 6-phosphate. Reaction R05339. No gene is listed for this step.
3. D-Fructose 6-phosphate <=> D-Fructose 1,6-bisphosphate. ATP + D-Fructose 6-phosphate <=> ADP + D-Fructose 1,6-bisphosphate (R00756, EC 2.7.1.11). Catalysed by 6-phosphofructokinase 1: FCN45_09200, pfkA (FCN45_18940).
4. D-Fructose 1,6-bisphosphate <=> D-Glyceraldehyde 3-phosphate. D-Fructose 1,6-bisphosphate <=> Glycerone phosphate + D-Glyceraldehyde 3-phosphate (R01068, EC 4.1.2.13). Catalysed by fructose-bisphosphate aldolase, class II: FCN45_09215, FCN45_12030, fbaA (FCN45_15515), FCN45_16540, FCN45_16545; fructose-bisphosphate aldolase, class I: fbaB (FCN45_12675).

[Further reactions]
* N-Acetyl-L-citrulline => L-Citrulline. N-Acetyl-L-citrulline + H2O <=> Acetate + L-Citrulline (R09107, EC 3.5.1.16). Catalysed by acetylornithine deacetylase: argE, FCN45_20590.
* L-Threonine => 2-Oxobutanoate. L-Threonine <=> 2-Oxobutanoate + Ammonia (R00996, EC 4.3.1.19). Catalysed by threonine dehydratase: ilvA (FCN45_18630).
* O-Phospho-L-homoserine => L-Threonine. O-Phospho-L-homoserine + H2O <=> L-Threonine + Orthophosphate (R01466, EC 4.2.3.1). Catalysed by threonine synthase: thrC (FCN45_03130).
* Prephenate => L-Arogenate. Oxaloacetate + L-Arogenate <=> L-Aspartate + Prephenate (R01731, EC 2.6.1.57). Catalysed by aromatic-amino-acid transaminase: FCN45_01610.
* L-Arogenate => L-Phenylalanine. L-Arogenate <=> L-Phenylalanine + H2O + CO2 (R00691, EC 4.2.1.51, 4.2.1.91). Catalysed by cyclohexadienyl dehydratase: FCN45_16550; chorismate mutase / prephenate dehydratase: pheA.
* D-Ribose 5-phosphate => 5-Phospho-alpha-D-ribose 1-diphosphate. ATP + D-Ribose 5-phosphate <=> AMP + 5-Phospho-alpha-D-ribose 1-diphosphate (R01049, EC 2.7.6.1). Catalysed by ribose-phosphate pyrophosphokinase: FCN45_11325.
* L-Aspartate 4-semialdehyde => L-2,4-Diaminobutanoate. L-Glutamate + L-Aspartate 4-semialdehyde <=> 2-Oxoglutarate + L-2,4-Diaminobutanoate (R06977, EC 2.6.1.76). Catalysed by diaminobutyrate-2-oxoglutarate transaminase: FCN45_19610.
* 3-Methyl-2-oxobutanoic acid => alpha-Isopropylmalate. alpha-Isopropylmalate + CoA <=> Acetyl-CoA + 3-Methyl-2-oxobutanoic acid + H2O (R01213, EC 2.3.3.13). Catalysed by 2-isopropylmalate synthase: leuA (FCN45_03335), leuA (FCN45_09140).
* alpha-Isopropylmalate => (2R,3S)-3-Isopropylmalate. (2R,3S)-3-Isopropylmalate <=> alpha-Isopropylmalate (R10170, EC 4.2.1.33). Catalysed by 3-isopropylmalate/(R)-2-methylmalate dehydratase large subunit: leuC; 3-isopropylmalate/(R)-2-methylmalate dehydratase small subunit: leuD.
* (2R,3S)-3-Isopropylmalate => 4-Methyl-2-oxopentanoate. (2R,3S)-3-Isopropylmalate + NAD+ <=> 4-Methyl-2-oxopentanoate + CO2 + NADH + H+ (R10052, EC 1.1.1.85). Catalysed by 3-isopropylmalate dehydrogenase: leuB.
* L-Aspartate <=> Oxaloacetate. L-Aspartate + 2-Oxoglutarate <=> Oxaloacetate + L-Glutamate (R00355, EC 2.6.1.1). Catalysed by aspartate aminotransferase: FCN45_02095, FCN45_20105; aspartate aminotransferase: FCN45_06930.
* L-Aspartate => L-Asparagine. ATP + L-Aspartate + L-Glutamine + H2O <=> AMP + Diphosphate + L-Asparagine + L-Glutamate (R00578, EC 6.3.5.4). Catalysed by asparagine synthase (glutamine-hydrolysing): FCN45_05700.
* L-Glutamate => L-Glutamine. ATP + L-Glutamate + Ammonia <=> ADP + Orthophosphate + L-Glutamine (R00253, EC 6.3.1.2). Catalysed by glutamine synthetase: FCN45_19295.
* L-Glutamine => L-Glutamate. 2 L-Glutamate + NADP+ <=> L-Glutamine + 2-Oxoglutarate + NADPH + H+ (R00114, EC 1.4.1.13). Catalysed by glutamate synthase (NADPH) large chain: FCN45_02255.
* L-Threonine <=> Glycine. L-Threonine <=> Glycine + Acetaldehyde (R00751, EC 4.1.2.48). Catalysed by threonine aldolase: ltaE (FCN45_06720).
* Glycine <=> L-Serine. 5,10-Methylenetetrahydrofolate + Glycine + H2O <=> Tetrahydrofolate + L-Serine (R00945, EC 2.1.2.1). Catalysed by glycine hydroxymethyltransferase: FCN45_14325.
* L-Serine => Pyruvate. L-Serine <=> Pyruvate + Ammonia (R00220, EC 4.3.1.17, 4.3.1.19). Catalysed by L-serine dehydratase: FCN45_10815; threonine dehydratase: ilvA.
* 2-Oxoglutarate <=> L-Glutamate. L-Alanine + 2-Oxoglutarate <=> Pyruvate + L-Glutamate (R00258, EC 2.6.1.2). Catalysed by alanine-synthesizing transaminase: FCN45_13245.
* (S)-1-Pyrroline-5-carboxylate => L-Proline. L-Proline + NAD+ <=> (S)-1-Pyrroline-5-carboxylate + NADH + H+ (R01248, EC 1.5.1.2). Catalysed by pyrroline-5-carboxylate reductase: proC.
* O-Phospho-L-serine => L-Cysteine. O-Phospho-L-serine + Hydrogen sulfide <=> L-Cysteine + Orthophosphate (R07274, EC 2.5.1.47). Catalysed by cysteine synthase: cysK, FCN45_20075.
* O-Acetyl-L-serine => S-Sulfo-L-cysteine. O-Acetyl-L-serine + Thiosulfate <=> S-Sulfo-L-cysteine + Acetate (R03132, EC 2.5.1.144). Catalysed by S-sulfo-L-cysteine synthase (O-acetyl-L-serine-dependent): cysM (FCN45_13795).
* L-Histidinol => L-Histidine. L-Histidinol + 2 NAD+ + H2O <=> L-Histidine + 2 NADH + 2 H+ (R01158, EC 1.1.1.23). Catalysed by histidinol dehydrogenase: hisD.
* L-Leucine <=> 4-Methyl-2-oxopentanoate. L-Leucine + 2-Oxoglutarate <=> 4-Methyl-2-oxopentanoate + L-Glutamate (R01090, EC 2.6.1.42). Catalysed by branched-chain amino acid aminotransferase: FCN45_18640.

[Modules complete in this genome]
* Valine/isoleucine biosynthesis, pyruvate => valine / 2-oxobutanoate => isoleucine (M00019)
* Serine biosynthesis, glycerate-3P => serine (M00020)
* Cysteine biosynthesis, serine => cysteine (M00021)
* Shikimate pathway, phosphoenolpyruvate + erythrose-4P => chorismate (M00022)
* Tryptophan biosynthesis, chorismate => tryptophan (M00023)
* Phenylalanine biosynthesis, chorismate => phenylpyruvate => phenylalanine (M00024)
* Tyrosine biosynthesis, chorismate => HPP => tyrosine (M00025)
* Histidine biosynthesis, PRPP => histidine (M00026)
* Ornithine biosynthesis, glutamate => ornithine (M00028)
* Citrate cycle, first carbon oxidation, oxaloacetate => 2-oxoglutarate (M00010)
* Glycolysis, core module involving three-carbon compounds (M00002)
* PRPP biosynthesis, ribose-5P => PRPP (M00005)
* Pentose phosphate pathway, non-oxidative phase, fructose-6P => ribose-5P (M00007)
* Proline biosynthesis, glutamate => proline (M00015)
* Lysine biosynthesis, succinyl-DAP pathway, aspartate => lysine (M00016)
* Methionine biosynthesis, aspartate => homoserine => methionine (M00017)
* Threonine biosynthesis, aspartate => homoserine => threonine (M00018)
* Isoleucine biosynthesis, threonine => 2-oxobutanoate => isoleucine (M00570)
* Leucine biosynthesis, 2-oxoisovalerate => 2-oxoisocaproate (M00432)
* Arginine biosynthesis, ornithine => arginine (M00844)
